2015_05_06_model (marichards/methanococcus), a genome-scale metabolic model of an organism or community that the file does not name: subsystems with one or two reactions
The model file names no subsystems; reactions are grouped by the subsystem or pathway that their identifiers have in BiGG, VMH, KEGG or MetaCyc, so a group may be only a fragment of its pathway.

- H + 4-Carboxymuconolactone => 3-oxoadipate-enol-lactone + CO2 in the cytosol. 4-Carboxymuconolactone carboxy-lyase (EC 4.1.1.44), encoded by mmp0807 or mmp0486.
Subsystem: Benzoate degradation

- L-Lysine <=> L-beta-Lysine in the cytosol. L-Lysine 2,3-aminomutase (EC 5.4.3.2), encoded by mmp0861.
Subsystem: Lysine degradation

- H2O + ATP + Selenide <=> 2 H + Phosphate + AMP + Selenophosphate in the cytosol. ATP:selenide, water phosphotransferase (EC 2.7.9.3), encoded by mmp1723.
Subsystem: Selenocompound metabolism

- H2O + GTP => H + Formate + 7_8-Dihydroneopterin_3'-triphosphate in the cytosol. GTP 7,8-8,9-dihydrolase (EC 3.5.4.16), encoded by mmp0034.
- H + Farnesylfarnesylgeraniol + 1-4-Dihydroxy-2-naphthoate => CO2 + PPi + 2-Demethylmenaquinol_8 in the cytosol. 1,4-dihydroxy-2-naphthoate octaprenyltransferase (EC 2.5.1.74), no gene assigned.
Subsystem: superpathway of chorismate metabolism

- L-Alanine <=> D-Alanine in the cytosol. L-Alanine racemase (EC 5.1.1.1), encoded by mmp1512.
Subsystem: D-Alanine metabolism

- H2O + 4-Phosphonooxy-threonine => H + Phosphate + 4-Hydroxy-L-threonine in the cytosol. O-Phospho-4-hydroxy-L-threonine phospho-lyase (adding water) (EC 4.2.3.1), encoded by mmp0135.
- L-Glutamine + Glyceraldehyde3-phosphate + D-Ribulose5-phosphate => 2 H + 3 H2O + Phosphate + L-Glutamate + Pyridoxal_phosphate in the cytosol. rxn05144, encoded by mmp0103 or mmp1656.
Subsystem: Vitamin B6 metabolism

- NAD + Glycerol <=> H + NADH + D-Glyceraldehyde in the cytosol. Glycerol:NAD+ oxidoreductase (EC 1.1.1.1, 1.1.1.2, 1.1.1.21, 1.1.1.72), encoded by mmp0802.
Subsystem: Glycerolipid metabolism

- H + CoA + ATP + Acetoacetate => PPi + AMP + Acetoacetyl-CoA in the cytosol. Acetoacetate:CoA ligase (AMP-forming) (EC 6.2.1.16), encoded by mmp0566.
Subsystem: Butanoate metabolism

- 16 H2O + 16 ATP + 4 Reducedferredoxin + N2 => 6 H + 16 Phosphate + 16 ADP + 2 NH3 + 4 Oxidizedferredoxin + H2 in the cytosol. reduced ferredoxin:dinitrogen oxidoreductase (ATP-hydrolysing) (EC 1.18.6.1), encoded by mmp0853 and mmp0856 and mmp0857 and mmp0858 and mmp0859 and mmp0860.
- CO2 + H2O => H + H2CO3 in the cytosol. Carbonic acid hydro-lyase (EC 4.2.1.1), encoded by mmp1299 or mmp0049.
Subsystem: Nitrogen metabolism

- D-fructose-6-phosphate + Glyceraldehyde3-phosphate <=> D-Xylulose5-phosphate + D-Erythrose4-phosphate in the cytosol. D-Fructose 6-phosphate:D-glyceraldehyde-3-phosphate glycolaldehyde (EC 2.2.1.1), encoded by mmp1113 or mmp1115.
Subsystem: Carbon fixation in photosynthetic organisms

- H + CoA + ATP + Octadecanoate (n-C18:0) => PPi + AMP + Stearyl CoA n C180CoA C39H66N7O17P3S in the cytosol. fatty-acid--CoA ligase (octadecanoate) (EC 6.2.1.3), encoded by mmp0566.
- H + CoA + ATP + Myristic_acid => PPi + AMP + Myristoyl-CoA in the cytosol. fatty-acid--CoA ligase (tetradecanoate) (EC 6.2.1.3), encoded by mmp0566.
Subsystem: long-chain fatty acid activation

- UTP + Glucose-1-phosphate <=> PPi + UDP-glucose in the cytosol. UTP:alpha-D-glucose-1-phosphate uridylyltransferase (EC 2.7.7.9), encoded by mmp1091.
- H2O + 2 NAD + UDP-glucose <=> 3 H + 2 NADH + UDPglucuronate in the cytosol. UDPglucose:NAD+ oxidoreductase (EC 1.1.1.22), encoded by mmp0706.
Subsystem: Pentose and glucuronate interconversions

- Formate + ATP + GAR => H + Phosphate + ADP + N-Formyl-GAR in the cytosol. glycinamide ribonucleotide transformylase (EC 2.1.2.-), encoded by mmp0123.
Subsystem: superpathway of purine nucleotides de novo biosynthesis II

- H + CoA + ATP + Palmitate => PPi + AMP + Palmitoyl-CoA in the cytosol. Palmitate:CoA ligase (AMP-forming) (EC 6.2.1.3), encoded by mmp0566.
- CO2 + CoA + Acetoacetyl-ACP => H + Acetyl-CoA + Malonyl-acyl-carrierprotein- in the cytosol. beta-ketoacyl-ACP synthase (2) (EC 2.3.1.180), encoded by mmp1211.
Subsystem: Fatty acid biosynthesis

- Acetyl-CoA + H2O + Acetoacetyl-CoA => H + CoA + HMG-CoA in the cytosol. (S)-3-Hydroxy-3-methylglutaryl-CoA acetoacetyl-CoA-lyase (EC 2.3.3.10, 4.1.3.5), encoded by mmp1211.
Subsystem: Synthesis and degradation of ketone bodies

- UDP-glucose <=> UDP-galactose in the cytosol. UDPglucose 4-epimerase (EC 5.1.3.2), encoded by mmp1090.
Subsystem: Galactose metabolism

- 2-Oxoglutarate + L-Phenylalanine <=> L-Glutamate + Phenylpyruvate in the cytosol. L-Phenylalanine:2-oxoglutarate aminotransferase (EC 2.6.1.1, 2.6.1.9, 2.6.1.5, 2.6.1.57, 2.6.1.58), encoded by mmp1072 or (mmp1216 and mmp1527).
- CoA + NAD + Acetaldehyde <=> H + Acetyl-CoA + NADH in the cytosol. acetaldehyde:NAD+ oxidoreductase (CoA-acetylating) (EC 1.2.1.10), encoded by mmp1423.
Subsystem: Phenylalanine metabolism

- 2-Oxoglutarate + dTDP-4-amino-4_6-dideoxy-D-glucose <=> L-Glutamate + dTDP-4-oxo-6-deoxy-D-glucose in the cytosol. dTDP-4-amino-4,6-dideoxy-D-glucose:2-oxoglutarate aminotransferase (EC 2.6.1.33), encoded by mmp0351.
Subsystem: Polyketide sugar unit biosynthesis

- UDP-N-acetylglucosamine + Undecaprenylphosphate <=> UMP + Undecaprenyl_diphospho_N-acetyl-glucosamine in the cytosol. UDP-N-acetylglucosamine:undecaprenylphosphate N-acetylglucosamine -1-phosphate transferase (EC 2.7.8.33), encoded by mmp1423.
Subsystem: enterobacterial common antigen biosynthesis

- Isopentenyldiphosphate + Farnesyldiphosphate => PPi + trans_trans_cis-Geranylgeranyl_diphosphate in the cytosol. Farnesyl diphosphate:Isopentenyl diphosphate farnesyl transferase (EC 2.5.1.-), encoded by mmp1345.
Subsystem: rubber biosynthesis

- Fumarate + FADH2 => Succinate + FAD in the cytosol. Succinate:(acceptor) oxidoreductase (EC 1.3.99.1), encoded by mmp1277 and mmp1067.
Subsystem: Carbon fixation pathways in prokaryotes

- H2O + PPi => 2 H + 2 Phosphate in the cytosol. Pyrophosphate phosphohydrolase (EC 3.6.1.1), encoded by mmp0219.
Subsystem: (aminomethyl)phosphonate degradation

- 4 H + Sulfite + 3 NADPH => 3 H2O + 3 NADP + H2S in the cytosol. hydrogen-sulfide:NADP+ oxidoreductase (EC 1.8.1.2, 1.8.2.2), encoded by mmp0078.
Subsystem: Sulfur metabolism

- H + ATP + Octadecanoate (n-C18:0) + ACP => PPi + AMP + Octadecanoyl-ACP in the cytosol. acyl-[acyl-carrier-protein] synthetase  (n-C18:0) (EC 6.2.1.20), no gene assigned.
Subsystem: heptadecane biosynthesis

- TTP + Glucose-1-phosphate => PPi + dTDPglucose in the cytosol. dTTP:alpha-D-glucose-1-phosphate thymidylyltransferase (EC 2.7.7.24, 2.7.7.33), encoded by mmp1076.
- dTDPglucose => H2O + dTDP-4-oxo-6-deoxy-D-glucose in the cytosol. dTDPglucose 4,6-hydro-lyase (EC 4.2.1.46), encoded by mmp1090.
Subsystem: Streptomycin biosynthesis

- L-Aspartate4-semialdehyde + Pyruvate => H + 2 H2O + Dihydrodipicolinate in the cytosol. L-Aspartate-4-semialdehyde hydro-lyase (adding pyruvate and (EC 4.2.1.52), encoded by mmp0576.
Subsystem: L-lysine biosynthesis I

- CoA + NAD + 3MOP => CO2 + NADH + 2-Methylbutyryl-CoA in the cytosol. (S)-3-methyl-2-oxopentanoate:NAD+ 2-oxidoreductase (EC 1.2.1.25), encoded by mmp1259.
Subsystem: L-isoleucine degradation I

- H2O + D-Glycero-D-manno-heptose1-7-bisphosphate => H + Phosphate + D-Glycero-D-manno-heptose1-phosphate in the cytosol. D-glycero-D-manno-heptose 1,7-bisphosphate phosphatase (EC 3.1.-.-), encoded by mmp0359 and mmp1170 and mmp0590.
- UDP-N-acetylglucosamine + HMA => ACP + UDP-3-O-beta-hydroxymyristoyl-N-acetylglucosamine in the cytosol. (R)-3-Hydroxytetradecanoly-[acyl-carrier-protein]:UDP-N-acetyl- (EC 2.3.1.129), encoded by mmp0350.
Subsystem: Lipopolysaccharide biosynthesis

- D-Ribulose5-phosphate => D-Arabinose5-phosphate in the cytosol. D-Arabinose-5-phosphate ketol-isomerase (EC 5.3.1.13), encoded by mmp1016.
Subsystem: superpathway of (Kdo)2-lipid A biosynthesis

- H + L-Aspartate => CO2 + beta-Alanine in the cytosol. L-Aspartate 1-carboxy-lyase (EC 4.1.1.11, 4.1.1.15), no gene assigned.
- ATP + Pantoate + beta-Alanine => PPi + AMP + PAN in the cytosol. (R)-Pantoate:beta-alanine ligase (AMP-forming) (EC 6.3.2.1), encoded by mmp0087.
Subsystem: beta-Alanine metabolism

- ADP + Acetylphosphate => H + Acetate + ATP in the cytosol. ATP:acetate phosphotransferase (EC 2.7.2.1, 2.7.2.15), no gene assigned.
Subsystem: Taurine and hypotaurine metabolism

- Isopentenyldiphosphate + Geranylgeranyl_diphosphate => PPi + All trans Pentaprenyl diphosphate C25H41O7P2 in the cytosol. GGTT (EC 2.5.1.81), encoded by mmp0045.
Subsystem: ophiobolin F biosynthesis

- 2 Acetyl-CoA => CoA + Acetoacetyl-CoA in the cytosol. Acetyl-CoA:acetyl-CoA C-acetyltransferase (EC 2.3.1.16, 2.3.1.9), encoded by mmp1212.
Subsystem: Fatty Acid Degradation

- 0.246697 L-Arginine + 0.00309647 CoA + 0.127801 L-Methionine + 35.5403 H2O + 0.427934 L-Alanine + 0.211073 L-Threonine + 0.00309647 NADP + 0.00309647 Mg + 0.00309647 NAD + 0.00309647 Riboflavin + 40.1102 ATP + 0.200831 L-Aspartate + 0.50987 Glycine + 0.285438 L-Lysine + 0.179456 L-Serine + 0.00309647 Siroheme + 0.00309647 Fe2 + 0.0841036 CTP + 0.135407 GTP + 0.00309647 Putrescine + 0.00309647 Spermidine + 0.219088 L-Glutamate + 0.219088 L-Glutamine + 0.0214393 dATP + 0.0761465 L-Cysteine + 0.0214393 TTP + 0.375389 L-Leucine + 0.00309647 K + 0.00309647 S-Adenosyl-L-methionine + Protein_biosynthesis + 0.0908319 UTP + 0.120677 L-Tyrosine + DNA_replication + 0.00309647 Co2 + 0.200831 L-Asparagine + 0.0030965 H4MPT + 0.0030965 CoM + 0.00309647 FAD + 0.0472019 L-Tryptophan + 0.0106076 dCTP + 0.00309647 Pyridoxal_phosphate + 0.184355 L-Proline + 0.00309647 TPP + 0.0030965 HTP + 0.0030965 Methanofuran + RNA_transcription + 0.0030965 Coenzyme_F420 + 0.241799 L-Isoleucine + 0.154519 L-Phenylalanine + 0.0106076 dGTP + 0.0792636 L-Histidine + 0.00309647 Cl- + 0.352233 L-Valine + 0.00309647 2-Demethylmenaquinone_8 + 0.00309647 fe3 + 0.00309647 GSH + 0.00309647 Ca2 + 0.00309647 5-Methyltetrahydrofolate + 0.00309647 Tetrahydrofolate + 0.00309647 Calomide + 0.00309647 ACP + 0.00309647 10-Formyltetrahydrofolate + 0.0030965 Factor_430 + 0.0030965 Coenzyme_F420-3 + 0.0030965 Mo => 40 H + 39.9969 Phosphate + 40 ADP + 0.484612 PPi + 0.00309647 Dimethylbenzimidazole + 0.00309647 apo-ACP + Biomass + 0.00309647 Cobinamide in the cytosol. GramNegativeBiomass auto biomass, no gene assigned.
Subsystem: Exchange

- ADP + (2R,3S,4R,5R)-2,3,4,5,6-pentahydroxyhexanal <=> D-glucose-6-phosphate + AMP in the cytosol. ADP:D-glucose 6-phosphotransferase (EC 2.7.1.147), encoded by mmp1296.
Subsystem: glycolysis V (Pyrococcus)

- H + H2O + L-Glutamate + tetrahydrodipicolinate <=> 2-Oxoglutarate + LL-2_6-Diaminopimelate in the cytosol. LL-2,6-diaminoheptanedioate:2-Oxoglutarate aminotransferase (EC 4.2.1.-), encoded by mmp1527.
Subsystem: Biosynthesis of unsaturated fatty acids

- H + NADPH + 2-Aceto-2-hydroxybutanoate <=> NADP + 2_3-Dihydroxy-3-methylvalerate in the cytosol. ketol-acid reductoisomerase (2-Acetolactate) (EC 1.1.1.86), encoded by mmp0654.
Subsystem: superpathway of branched chain amino acid biosynthesis

- H [cytosol] + Phosphate [cytosol] + ADP [cytosol] + 4 Na [extracellular space] <=> H2O [cytosol] + ATP [cytosol] + 4 Na [cytosol]. ATP synthase:Sodium utilizing (EC 3.6.1.15, 3.6.1.3, 3.6.1.5), encoded by mmp1038 and mmp1039 and mmp1040 and mmp1041 and mmp1042 and mmp1043 and mmp1044 and mmp1045 and mmp1046.
Subsystem: Transport, extracellular

- H + L-Tyrosine => CO2 + Tyramine in the cytosol. L-Tyrosine carboxylase (EC 4.1.1.25, 4.1.1.28), encoded by mmp0131.
Subsystem: Tyrosine metabolism